data_sd07_AG (SysBioInra/RBApy): Pyruvate metabolism
Organism: Synechocystis sp. PCC 6803
15 reactions and 24 genes.

reaction | equation | compartment | EC | gene rule | PMID
ACKr: acetate kinase | ATP + Acetate ⇌ ADP + Acetyl phosphate | cytosplasm | 6.2.1.1 | sll1299 | -
PTAr: phosphotransacetylase | Acetyl-CoA + Phosphate ⇌ CoA + Acetyl phosphate | cytosplasm | 2.3.1.8 | slr2132 | -
ME1: malic enzyme (NAD) | NADP+ + L-Malate → CO2 + NADPH + Pyruvate | cytosplasm | 1.1.1.38 | slr0721 | -
LDH_D: D-lactate dehydrogenase | NAD+ + D-Lactate ⇌ H+ + NADH + Pyruvate | cytosplasm | 1.1.1.28 | slr1556 | -
PDH: pyruvate dehydrogenase | NAD+ + CoA + Pyruvate → NADH + CO2 + Acetyl-CoA | cytosplasm | 1.2.4.1, 1.8.1.4, 2.3.1.12 | sll1721 and sll1841 and slr1096 | -
ACCOACr: acetyl-CoA carboxylase, reversible reaction | ATP + Acetyl-CoA + Bicarbonate ⇌ ADP + H+ + Malonyl-CoA + Phosphate | cytosplasm | 6.4.1.2 | sll0728 and slr0435 and sll0053 and sll0336 | -
IPPS: 2-isopropylmalate synthase | H2O + Acetyl-CoA + 3-Methyl-2-oxobutanoate → H+ + CoA + 3-Carboxy-3-hydroxy-4-methylpentanoate | cytosplasm | 4.1.3.12 | (sll1564) or (slr0186) | -
POR_syn: Pyruvate-ferredoxin oxidoreductase | CoA + Pyruvate + 2 Oxidized ferredoxin → H+ + CO2 + Acetyl-CoA + 2 Reduced ferredoxin | cytosplasm | 1.2.7.1 | sll0741 | -
PPS: phosphoenolpyruvate synthase | ATP + H2O + Pyruvate → 2 H+ + Phosphate + AMP + Phosphoenolpyruvate | cytosplasm | 2.7.9.2 | slr0301 | -
PPC: phosphoenolpyruvate carboxylase | CO2 + H2O + Phosphoenolpyruvate → H+ + Phosphate + Oxaloacetate | cytosplasm | 4.1.1.31 | sll0920 | -
MGSA: methylglyoxal synthase | Dihydroxyacetone phosphate → Phosphate + Methylglyoxal | cytosplasm | 4.2.3.3 | sll0036 | -
LGTHL: lactoylglutathione lyase | Reduced glutathione + Methylglyoxal ⇌ (R)-S-Lactoylglutathione | cytosplasm | 4.4.1.5 | slr0381 | -
GLYOX: hydroxyacylglutathione hydrolase | H2O + (R)-S-Lactoylglutathione → H+ + Reduced glutathione + D-Lactate | cytosplasm | 3.1.2.6 | (sll1019) or (slr1259) | -
LALDO: D-Lactaldehyde_NAD+ oxidoreductase (glutathione-formylating) | NAD+ + Reduced glutathione + D-Lactaldehyde ⇌ H+ + NADH + (R)-S-Lactoylglutathione | cytosplasm | 1.1.1.284 | sll0990 | -
UDPG4E: UDPglucose 4-epimerase | UDPglucose ⇌ UDPgalactose | cytosplasm | 5.1.3.2 | sll0244 or slr1067 or slr1078 | -

Genes: sll0728, slr0435, sll0053, sll0336, sll1299, sll1019, slr1259, sll1564, slr0186, sll0990, slr1556, slr0721, sll0036, slr0381, sll1721, sll1841, slr1096, sll0741, sll0920, slr0301, slr2132, sll0244, slr1067, slr1078